Gut microbiome atlas model msp_0195: Pyruvate metabolism
Organism: Desulfovibrio piger (metagenomic species pangenome msp_0195)
15 reactions.
The model file names no subsystems; reactions are grouped by the subsystem or pathway that their identifiers have in BiGG, VMH, KEGG or MetaCyc, so a group may be only a fragment of its pathway.

1. (S)-Lactate:ferricytochrome-c 2-oxidoreductase (rxn00145), EC 1.1.2.3
   2 Cytochrome c3+ + L-Lactate => Pyruvate + 2 H+ + 2 Cytochrome c2+  (cytosol)

2. ATP:pyruvate,water phosphotransferase (rxn00147), EC 2.7.9.2
   H2O + ATP + Pyruvate => Phosphate + AMP + Phosphoenolpyruvate + H+  (cytosol)

3. NTP:pyruvate O2-phosphotransferase (rxn01667), EC 2.7.1.40
   Phosphoenolpyruvate + NDP => Pyruvate + NTP  (cytosol)

4. Pyruvate:oxygen 2-oxidoreductase (phosphorylating) (rxn00152), EC 1.2.3.3
   O2 + Phosphate + Pyruvate + 2 H+ => CO2 + H2O2 + Acetylphosphate  (cytosol)

5. Acetyl-CoA:formate C-acetyltransferase (rxn00157), EC 2.3.1.54
   CoA + Pyruvate => Acetyl-CoA + Formate  (cytosol)

6. (S)-Malate:NADP+ oxidoreductase(oxaloacetate-decarboxylating) (rxn00159), EC 1.1.1.38, 1.1.1.39, 1.1.1.40, 4.1.1.3
   NAD + L-Malate <=> NADH + CO2 + Pyruvate  (cytosol)

7. (S)-Malate:NADP+ oxidoreductase(oxaloacetate-decarboxylating) (rxn00161), EC 1.1.1.38, 1.1.1.39, 1.1.1.40, 4.1.1.3
   NADP + L-Malate <=> NADPH + CO2 + Pyruvate  (cytosol)

8. (R)-Lactate:NAD+ oxidoreductase (rxn00500), EC 1.1.1.28
   NADH + Pyruvate + H+ => NAD + D-Lactate  (cytosol)

9. (R)-Lactate:ferricytochrome-c 2-oxidoreductase (rxn00146), EC 1.1.2.4, 1.1.2.5
   2 Cytochrome c3+ + D-Lactate => Pyruvate + 2 H+ + 2 Cytochrome c2+  (cytosol)

10. Oxaloacetate carboxy-lyase (rxn00162), EC 4.1.1.3
   Oxaloacetate + H+ => CO2 + Pyruvate  (cytosol)

11. Acetyl adenylate:CoA ligase (AMP-forming) (rxn00176), EC 6.2.1.1
   CoA + Acetyl adenylate => AMP + Acetyl-CoA  (cytosol)

12. Acetate:CoA ligase (AMP-forming) (rxn00226), EC 6.2.1.1
   PPi + Acetyl adenylate => ATP + Acetate + H+  (cytosol)

13. S-(2-Hydroxyacyl)glutathione hydrolase (rxn01274), EC 3.1.2.6
   H2O + (R)-S-Lactoylglutathione => GSH + H+ + D-Lactate  (cytosol)

14. (R)-S-Lactoylglutathione methylglyoxal-lyase (isomerizing) (rxn01834), EC 4.4.1.5
   (R)-S-Lactoylglutathione => GSH + 2-Oxopropanal  (cytosol)

15. (R)-Lactaldehyde:NAD+ oxidoreductase (rxn01831), EC 1.1.1.78, 1.1.1.79, 1.1.1.21
   NADH + H+ + 2-Oxopropanal => NAD + D-Lactaldehyde  (cytosol)